RBC3P_expanded_PC_RBComics_G6PD (akey7/RBC-GEM-akey7): Pentose phosphate pathway
Organism: an organism or community that the file does not name
10 reactions and 11 genes.
The model file names no subsystems; reactions are grouped by the subsystem or pathway that their identifiers have in BiGG, VMH, KEGG or MetaCyc, so a group may be only a fragment of its pathway.

reaction | equation | compartment | EC | gene rule | PMID
G6PDH2: Glucose 6-phosphate dehydrogenase | beta-D-Glucose 6-phosphate [cytosol] + NADP+ [cytosol] + 4.2735 enzyme_G6PDH2_fwd [protein compartment] <-> 6-phospho-D-glucono-1,5-lactone [cytosol] + H+ [cytosol] + NADPH [cytosol] + 4.2735 enzyme_G6PDH2_rev [protein compartment] | several | 1.1.1.49 | G6PD | -
PGL: 6-phosphogluconolactonase | 6-phospho-D-glucono-1,5-lactone [cytosol] + H2O [cytosol] + 4.2735 enzyme_PGL_fwd [protein compartment] <-> 6-phospho-D-gluconate [cytosol] + H+ [cytosol] + 4.2735 enzyme_PGL_rev [protein compartment] | several | 3.1.1.31 | PGLS | -
GND: Phosphogluconate dehydrogenase | 6-phospho-D-gluconate [cytosol] + NADP+ [cytosol] + 4.2735 enzyme_GND_fwd [protein compartment] <-> CO2 [cytosol] + NADPH [cytosol] + D-Ribulose 5-phosphate [cytosol] + 4.2735 enzyme_GND_rev [protein compartment] | several | 1.1.1.44 | PGD | -
RPE: Ribulose 5-phosphate 3-epimerase | D-Ribulose 5-phosphate [cytosol] + 4.2735 enzyme_RPE_fwd [protein compartment] <-> D-Xylulose 5-phosphate [cytosol] + 4.2735 enzyme_RPE_rev [protein compartment] | several | 5.1.3.1 | RPE | -
TKT1: Transketolase | Alpha-D-Ribose 5-phosphate [cytosol] + D-Xylulose 5-phosphate [cytosol] + 4.2735 enzyme_TKT1_fwd [protein compartment] <-> Glyceraldehyde 3-phosphate [cytosol] + Sedoheptulose 7-phosphate [cytosol] + 4.2735 enzyme_TKT1_rev [protein compartment] | several | 2.2.1.1 | TKT | -
TALA: Transaldolase | Glyceraldehyde 3-phosphate [cytosol] + Sedoheptulose 7-phosphate [cytosol] + 4.2735 enzyme_TALA_fwd [protein compartment] <-> D-Erythrose 4-phosphate [cytosol] + D-Fructose 6-phosphate [cytosol] + 4.2735 enzyme_TALA_rev [protein compartment] | several | 2.2.1.2 | TALDO1 | -
TKT2: Transketolase | D-Erythrose 4-phosphate [cytosol] + D-Xylulose 5-phosphate [cytosol] + 4.2735 enzyme_TKT2_fwd [protein compartment] <-> D-Fructose 6-phosphate [cytosol] + Glyceraldehyde 3-phosphate [cytosol] + 4.2735 enzyme_TKT2_rev [protein compartment] | several | 2.2.1.1 | TKT | -
RPI: Ribose-5-phosphate isomerase | D-Ribulose 5-phosphate [cytosol] + 4.2735 enzyme_RPI_fwd [protein compartment] <-> Alpha-D-Ribose 5-phosphate [cytosol] + 4.2735 enzyme_RPI_rev [protein compartment] | several | 5.3.1.6 | RPIA | -
PPM: Phosphopentomutase | Alpha-D-Ribose 1-phosphate [cytosol] + 4.2735 enzyme_PPM_fwd [protein compartment] <-> Alpha-D-Ribose 5-phosphate [cytosol] + 4.2735 enzyme_PPM_rev [protein compartment] | several | 5.4.2.2, 5.4.2.7 | PGM2 | -
PRPPS: Phosphoribosylpyrophosphate synthetase | ATP [cytosol] + Alpha-D-Ribose 5-phosphate [cytosol] + 4.2735 enzyme_PRPPS_fwd [protein compartment] -> AMP [cytosol] + H+ [cytosol] + 5-Phospho-alpha-D-ribose 1-diphosphate [cytosol] + 4.2735 enzyme_PRPPS_rev [protein compartment] | several | 2.7.6.1 | PRPS1 or PRPS2 or PRPS1L1 | -